One subsystem of AGORA2 Staphylococcus capitis CR0101, a genome-scale metabolic model of Staphylococcus capitis CR0101, version 2.01: 28 reactions and 29 genes.

1. 1-Pyrroline-4-hydroxy-2-carboxylate aminohydrolase (decyclizing), EC 3.5.4.22
   1-Pyrroline-4-hydroxy-2-carboxylate + H2O + H+ <=> 2,5-Dioxopentanoate + Ammonium  (cytosol)
   Genes: g.209242.CDS.968

2. allophanate hydrolase, EC 3.5.1.54
   Allophanate + H2O + 3 H+ => 2 CO2 + 2 Ammonium  (cytosol)
   Genes: (g.209242.CDS.261 or g.209242.CDS.1285) and (g.209242.CDS.1410 or g.209242.CDS.942)

3. amidase, EC 3.5.1.4
   4-Guanidinobutanamide + H2O => 4-Guanidinobutanoate + Ammonium  (cytosol)
   Genes: g.209242.CDS.1225 or g.209242.CDS.882

4. amidase, EC 3.5.1.4
   H2O + 2-Phenylacetamide => Ammonium + phenylacetate  (cytosol)
   Genes: g.209242.CDS.882 or g.209242.CDS.1225

5. amidase, EC 3.5.1.4
   Acetamide + H2O => Acetate + Ammonium  (cytosol)
   Genes: g.209242.CDS.1225 or g.209242.CDS.882

6. amidase, EC 3.5.1.4
   Acrylamide + H2O => acrylate + Ammonium  (cytosol)
   Genes: g.209242.CDS.1225 or g.209242.CDS.882

7. Arginine deiminase, EC 3.5.3.6
   L-arginine + H2O => L-citrulline + Ammonium  (cytosol)
   Genes: g.209242.CDS.1510 or g.209242.CDS.1510

8. arginine decarboxylase, EC 4.1.1.19
   L-arginine + H+ => agmatinium(2+) + CO2  (cytosol)
   Genes: g.209242.CDS.1657

9. Carbamate kinase
   ATP + CO2 + Ammonium => ADP + Carbamoyl phosphate + 2 H+  (cytosol)
   Genes: g.209242.CDS.1804 or g.209242.CDS.1553

10. N-acetylornithine carbamoyltransferase, EC 2.1.3.9
   N(2)-acetyl-L-ornithine + Carbamoyl phosphate => N-Acetyl-L-citrulline + phosphate  (cytosol)
   Genes: g.209242.CDS.45

11. L-Erythro-4-Hydroxyglutamate:2-Oxoglutarate Aminotransferase, EC 2.6.1.1
   2-Oxoglutarate + erythro-4-hydroxy-L-glutamate(1-) => 4-hydroxy-2-oxoglutarate(2-) + L-glutamate  (cytosol)
   Genes: g.209242.CDS.683

12. gamma-glutamyl-gamma aminobutyric acid dehydrogenase, EC 1.2.1.-
   gamma-glutamyl-gamma-butyraldehyde + H2O + NADP+ <=> gamma-glutamyl-gamma aminobutyric acid + 2 H+ + NADPH  (cytosol)
   Genes: g.209242.CDS.756

13. Gamma-glutamyl-gamma aminobutyric acid dehydrogenase, NAD, EC 1.2.1.-
   gamma-glutamyl-gamma-butyraldehyde + H2O + NAD+ <=> gamma-glutamyl-gamma aminobutyric acid + 2 H+ + NADH  (cytosol)
   Genes: g.209242.CDS.756

14. methylthioadenosine nucleosidase, EC 3.2.2.16
   5-Methylthioadenosine + H2O => 5-Methylthio-D-ribose + Adenine  (cytosol)
   Genes: g.209242.CDS.407 and g.209242.CDS.407

15. Nitric Oxide Synthase (Intermediate Forming), EC 1.14.13.39
   L-arginine + H+ + NADPH + O2 => H2O + NADP+ + N-(omega)-Hydroxyarginine  (cytosol)
   Genes: g.209242.CDS.763

16. N-(omega)-Hydroxyarginine,NADPH:oxygen oxidoreductase (nitric-oxide-forming), EC 1.14.13.165
   NADPH + 2 N-(omega)-Hydroxyarginine + 2 O2 => 2 L-citrulline + 2 H2O + H+ + NADP+ + 2 Nitric oxide  (cytosol)
   Genes: g.209242.CDS.763

17. ornithine cyclodeaminase, EC 4.3.1.12
   Ornithine => Ammonium + L-proline  (cytosol)
   Genes: g.209242.CDS.1380

18. L-ProlineNADP+ 5-oxidoreductase, EC 1.5.1.2
   NADP+ + L-proline <=> 1-Pyrroline-5-carboxylate + 2 H+ + NADPH  (cytosol)
   Genes: g.209242.CDS.748

19. L-ProlineNAD+ 5-Oxidoreductase, EC 1.5.1.2, 1.5.99.8
   NAD+ + L-proline => 1-Pyrroline-5-carboxylate + 2 H+ + NADH  (cytosol)
   Genes: g.209242.CDS.748

20. Proline Dehydrogenase, EC 1.5.-.-, 1.5.99.8
   FAD + L-proline => 1-Pyrroline-5-carboxylate + FADH2 + H+  (cytosol)
   Genes: g.209242.CDS.778

21. ornithine transaminase, EC 2.6.1.13
   2-Oxoglutarate + Ornithine => L-Glutamate 5-semialdehyde + L-glutamate  (cytosol)
   Genes: g.209242.CDS.1157

22. Proline dehydrogenase (trans-4-Hydroxy-L-proline), EC 1.5.99.8
   trans-4-hydroxy-L-proline + FAD <=> L-1-Pyrroline-3-hydroxy-5-carboxylate + FADH2 + H+  (cytosol)
   Genes: g.209242.CDS.778 or g.209242.CDS.2216

23. Succinylarginine dihydrolase, EC 2.6.1.69
   2 H2O + 2 H+ + N2-Succinyl-L-arginine => CO2 + 2 Ammonium + N2-Succinyl-L-ornithine  (cytosol)
   Genes: g.209242.CDS.1510

24. Spermidine acetyltransferase, EC 2.3.1.57
   Acetyl-CoA + Spermidine => N(1)-acetylspermidinium(2+) + CoA + H+  (cytosol)
   Genes: g.209242.CDS.1287

25. Spermidine acetyltransferase (N8), EC 2.3.1.57, 2.6.1.29
   Acetyl-CoA + Spermidine => CoA + H+ + N(8)-acetylspermidinium(2+)  (cytosol)
   Genes: g.209242.CDS.1287

26. N-succinyl-L-citrulline desuccinylase (spontaneous)
   H2O + N-succinyl-L-citrulline => L-citrulline + H+ + Succinate  (cytosol)

27. putative succinylornthine synthesis (hypothetical reaction)
   Ornithine + Succinate => H2O + N2-Succinyl-L-ornithine  (cytosol)

28. urease, EC 3.5.1.5
   H2O + 2 H+ + Urea => CO2 + 2 Ammonium  (cytosol)
   Genes: (g.209242.CDS.2111 and g.209242.CDS.2247 and g.209242.CDS.2170) or (g.209242.CDS.2285 and g.209242.CDS.2281 and g.209242.CDS.2039 and g.209242.CDS.2363)

Subsystem: Arginine and proline metabolism